One subsystem of AGORA2 Enterococcus faecalis ERV25, a genome-scale metabolic model of Enterococcus faecalis ERV25, version 2.01: 6 reactions and 10 genes.

1. N-Acetyl-D-galactosaminyl-(N-acetylneuraminyl)-D-galactosyl-D-glucosylceramide Hydrolase
   N-Acetyl-D-galactosaminyl-1,4-beta-N-acetylneuraminyl-2,3-alpha-D- galactosyl-1,4-beta-D-glucosylceramide + H2O <-> N-acetylneuraminate + GA2  (cytosol)
   Genes: WP_010715114.1 or HMPREF1331_RS11090 or HMPREF1331_RS09450 or HMPREF1331_RS07250 or HMPREF1331_RS11140

2. (N-Acetylneuraminyl)-D-galactosyl-D-glucosylceramide hydrolase
   beta-D-Galactosyl-1,4-beta-D-glucosylceramide + N-acetylneuraminate <-> alpha-N-acetylneuraminosyl-(2->3)-beta-D-galactosyl-(1->4)-beta-D-glucosylceramide(1-) + H2O  (cytosol)
   Genes: HMPREF1331_RS11140 or HMPREF1331_RS11090 or HMPREF1331_RS09450 or HMPREF1331_RS07250 or WP_010715114.1

3. beta-D-Galactosyl-1,4-beta-D-glucosylceramide galactohydrolase
   beta-D-Galactosyl-1,4-beta-D-glucosylceramide + H2O <-> D-Galactose + D-glucosyl-N-acylsphingosine  (cytosol)
   Genes: WP_033634733.1 or HMPREF1331_RS06315

4. beta-D-Galactosyl-1,4-beta-D-glucosylceramide galactohydrolase
   beta-D-Galactosyl-1,4-beta-D-glucosylceramide + H2O <-> beta D-Galactose + D-glucosyl-N-acylsphingosine  (cytosol)
   Genes: WP_033634733.1 or HMPREF1331_RS06315

5. Sphingomyelin Phosphodiesterase, EC 3.1.4.12
   H2O + sphingomyelin betaine -> choline phosphate(1-) + N-acylsphingosine + H+  (cytosol)
   Genes: HMPREF1331_RS04535 or HMPREF1331_RS13730 or WP_002415846.1

6. Sialidase, Cytosol (Neu2)
   N-acetylneuraminosyl-D-galactosyl-N-acetyl-D-galactosaminyl-(N-acetylneuraminosyl)-D-galactosyl-D-glucosylceramide dianion + H2O -> N-acetylneuraminate + ganglioside GM1  (cytosol)
   Genes: HMPREF1331_RS11090 or HMPREF1331_RS07250 or HMPREF1331_RS09450 or WP_010715114.1 or HMPREF1331_RS11140

Genes: WP_010715114.1, HMPREF1331_RS11090, HMPREF1331_RS09450, HMPREF1331_RS07250, HMPREF1331_RS11140, WP_033634733.1, HMPREF1331_RS06315, HMPREF1331_RS04535, HMPREF1331_RS13730, WP_002415846.1

Subsystem: Sphingolipid metabolism